# Cardiolipin Biosynthesis CL(10:0(3-OH)/16:1(9Z)/10:0(3-OH)/16:1(9Z)) (SMP0669015)

Organism: Escherichia coli (strain ATCC 8739 / DSM 1576 / Crooks)
Category: Metabolite Pathway / Metabolic
Propagated by homology from SMP0641356

## Description
Phospholipids are membrane components in E. coli. The major phospholipids of E. coli are phosphatidylethanolamine, phosphatidylglycerol, and cardiolipin. All phospholipids contain sn-glycerol-3-phosphate esterified with fatty acids at the sn-1 and sn-2 positions. The reaction starts from a glycerone phosphate (dihydroxyacetone phosphate) produced in glycolysis. The glycerone phosphate is transformed into an sn-glycerol 3-phosphate (glycerol 3 phosphate) by NADPH-driven glycerol-3-phosphate dehydrogenase. sn-Glycerol 3-phosphate is transformed to a 1-acyl-sn-glycerol 3-phosphate (lysophosphatidic acid). This can be achieved by an sn-glycerol-3-phosphate acyltransferase that interacts either with a long-chain acyl-CoA or with an acyl-[acp]. The 1-acyl-sn-glycerol 3-phosphate is transformed into a 1,2-diacyl-sn-glycerol 3-phosphate (phosphatidic acid) through a 1-acylglycerol-3-phosphate O-acyltransferase. This compound is then converted into a CPD-diacylglycerol through a CTP phosphatidate cytididyltransferase. CPD-diacylglycerol can be transformed either into an L-1-phosphatidylserine or an L-1-phosphatidylglycerol-phosphate through a phosphatidylserine synthase or a phosphatidylglycerophosphate synthase, respectively. The L-1-phosphatidylserine transforms into L-1-phosphatidylethanolamine through a phosphatidylserine decarboxylase. On the other hand, L-1-phosphatidylglycerol-phosphate gets transformed into an L-1-phosphatidyl-glycerol through a phosphatidylglycerophosphatase. These 2 products combine to produce a cardiolipin and an ethanolamine. The L-1 phosphatidyl-glycerol can also interact with cardiolipin synthase resulting in a glycerol and a cardiolipin.

## References
PMID 8041620, PMID 9278503, PMID 16738553, PMID 10074094, PMID 6251087, PMID 6997313, PMID 1557036, PMID 2995358, PMID 2002065, PMID 9205837, PMID 3042771, PMID 7610040, PMID 2846511, PMID 8940025, PMID 9097039, PMID 2846510, PMID 8905232